A KEGG organism pathway
Organism: Sphingopyxis sp. USTB-05 (Prokaryotes > Bacteria > Alphaproteobacteria > Sphingopyxis)
The steps and any description are KEGG's general ones. This genome's genes are matched to them by orthology.
Only part of this genome's gene assignments is listed here.

[Reactions]
- L-Tyrosine <=> 3-(4-Hydroxyphenyl)pyruvate. L-Tyrosine + 2-Oxoglutarate <=> 3-(4-Hydroxyphenyl)pyruvate + L-Glutamate (R00734, EC 2.6.1.1, 2.6.1.57, 2.6.1.9). Catalysed by aspartate aminotransferase: KEC45_16100; histidinol-phosphate aminotransferase: hisC (KEC45_19475); aromatic-amino-acid transaminase: KEC45_02615.
- Prephenate => 3-(4-Hydroxyphenyl)pyruvate. Prephenate + NAD+ <=> 3-(4-Hydroxyphenyl)pyruvate + CO2 + NADH + H+ (R01728, EC 1.3.1.12). Catalysed by cyclohexadieny/prephenate dehydrogenase: KEC45_19480.

Name of this pathway: Novobiocin biosynthesis - Sphingopyxis sp. USTB-05
KEGG pathway spus00401
Class: Metabolism > Biosynthesis of other secondary metabolites
